One subsystem of 585528.15 (emmamglass/Gardnerella_Pangenome), a genome-scale metabolic model of Gardnerella vaginalis ATCC 14018 = JCM 11026: 8 reactions and 19 genes.
The model file names no subsystems; reactions are grouped by the subsystem or pathway that their identifiers have in BiGG, VMH, KEGG or MetaCyc, so a group may be only a fragment of its pathway.
Identifiers like gvg:HMPREF0421_21182 are KEGG genes, often of other species, which seem to stand in for this genome's matching genes.

1. ATP:D-galactose 1-phosphotransferase, EC 2.7.1.6
   Galactose + ATP <=> D-Galactose 1-phosphate + ADP + H+  (cytosol)
   Genes: gvg:HMPREF0421_21182

2. UDPglucose:alpha-D-galactose-1-phosphate uridylyltransferase, EC 2.7.7.12
   UDP-glucose + D-Galactose 1-phosphate <=> UDP-galactose + Glucose-1-phosphate  (cytosol)
   Genes: gvg:HMPREF0421_21097 or gvg:HMPREF0421_21183

3. UDP-D-galactopyranose furanomutase, EC 5.4.99.9
   UDP-galactose <=> UDP-D-galacto-1,4-furanose  (cytosol)
   Genes: lacy:A4V08_23345 or gvg:HMPREF0421_20414

4. 4-epimerase, EC 5.1.3.2
   UDP-glucose <=> UDP-galactose  (cytosol)
   Genes: con:TQ29_09885 or gvg:HMPREF0421_21174

5. Galactan Galactohydrolase, EC 3.2.1.145, 3.2.1.23
   H2O => beta D-Galactose  (cytosol)
   Genes: alus:STSP2_02529 or bbp:BBPR_0482 or gvg:HMPREF0421_20100 or arh:AHiyo8_44430 or lrs:PX52LOC_03356

6. Lactose galactohydrolase, EC 3.2.1.108
   beta-Lactose + H2O <=> beta D-Galactose + ALPHA-D-GLUCOSE  (cytosol)
   Genes: alus:STSP2_02529 or gvg:HMPREF0421_21247 or bbp:BBPR_0482 or gvg:HMPREF0421_20100 or gvg:HMPREF0421_21246 or lrs:PX52LOC_03356

7. Sucrose Alpha-Glucohydrolase, EC 3.2.1.10, 3.2.1.20, 3.2.1.26
   Sucrose + H2O <=> D-Fructose + ALPHA-D-GLUCOSE  (cytosol)
   Genes: ane:AN27039_2097 or aft:BBF96_01660 or bfr:BF1397 or gvg:HMPREF0421_20204

8. Protein-N(pai)-phosphohistidine:sugar N(pai)-phosphotransferase, EC 2.7.1.69
   Protein N-pros-phosphohistidine + beta-Lactose <=> Lactose-6-phosphate + Protein histidine  (cytosol)
   Genes: erm:EYR00_14535

Subsystem: Galactose metabolism